One subsystem of Path2Models BMID000000141253, a genome-scale metabolic model of Sodalis glossinidius (strain morsitans): 7 reactions and 14 genes.
The model assigns no subsystems; reactions are grouped by the KEGG pathway of their KEGG reaction, so a group may be only a fragment of its pathway. Arrows are two-way because the pipeline did not curate directions.

1. Succinate-semialdehyde:NAD+ oxidoreductase, EC 1.2.1.16, 1.2.1.24
   2 H(+) + NADH(2-) + succinate(2-) <=> 4-oxobutanoate + H2O + NAD(+)  (intracellular)
   Genes: SG0164

2. butanal:NAD+ oxidoreductase (CoA-acylating), EC 1.2.1.10, 1.2.1.57
   H(+) + NADH(2-) + butanoyl-CoA <=> butanal + CoA + NAD(+)  (intracellular)
   Genes: SG1372

3. Succinate-semialdehyde:NADP+ oxidoreductase, EC 1.2.1.16, 1.2.1.79
   2 H(+) + succinate(2-) + NADPH <=> 4-oxobutanoate + H2O + NADP(+)  (intracellular)
   Genes: SG0164

4. Succinate:ubiquinone oxidoreductase, EC 1.3.5.1
   succinate(2-) + Ubiquinone <=> Ubiquinol + fumarate(2-)  (intracellular)
   Genes: SG0872 or SG0873 or SG0874 or SG0875 or SG1547 or SG1548

5. pyruvate:pyruvate acetaldehydetransferase (decarboxylating), EC 2.2.1.6, 4.1.3.18
   H(+) + 2 pyruvate <=> CO(2) + 2-acetyllactate  (intracellular)
   Genes: SG2396 or SG2397

6. pyruvate:ferredoxin 2-oxidoreductase (CoA-acetylating), EC 1.2.7.-, 1.2.7.1
   H(+) + CO(2) + reduced ferredoxin + acetyl-CoA(4-) <=> CoA + oxidized ferredoxin + pyruvate  (intracellular)
   Genes: SG0467 or SG0468 or SG0469 or SG0988

7. Acetyl-CoA:formate C-acetyltransferase, EC 1.97.1.4, 2.3.1.54
   CoA + pyruvate <=> acetyl-CoA(4-) + formate  (intracellular)
   Genes: SG0988 or SG0467 or SG0468 or SG0469

Subsystem: Butanoate metabolism